Reactions with no subsystem in Clostridium botulinum (strain 230613 / Type F)
Subsystem of Path2Models BMID000000142743, a genome-scale metabolic model of Clostridium botulinum (strain 230613 / Type F). It holds 12 reactions and 30 genes.

1. O3-acetyl-L-serine:thiosulfate 2-amino-2-carboxyethyltransferase (reducing, L-cysteine-forming), EC 2.5.1.47, 2.5.1.49, 4.2.99.8
   H(+) + thioredoxin + trioxidosulfanidosulfate(1-) + O-acetyl-L-serine zwitterion ⇌ thioredoxin disulfide + acetate + L-cysteine zwitterion + HSO(3)(-)  (intracellular)
   Genes: CBF_0238 or CBF_0784 or CBF_1234 or CBF_1921

2. R07464
   4-methyl-5-(2-phosphonatooxyethyl)thiazole(2-) ⇌ C15815 + 1-deoxy-D-xylulose 5-phosphate(2-) + L-tyrosine zwitterion  (intracellular)
   Genes: CBF_3774

3. Cystathionine L-homocysteine-lyase (deaminating), EC 4.4.1.8
   H2O + cystathionine ⇌ homocysteine zwitterion + NH4(+) + pyruvate  (intracellular)
   Genes: CBF_0786 or CBF_1474 or CBF_2015

4. pyruvate:NAD+ 2-oxidoreductase (CoA-acetylating), EC 1.2.1.-, 1.2.1.51, 1.2.4.1, 1.8.1.4, 2.3.1.12
   CoA + pyruvate + NAD(+) ⇌ NADH(2-) + CO(2) + acetyl-CoA(4-)  (intracellular)
   Genes: CBF_0736 or CBF_1689 or CBF_1690 or CBF_1692 or CBF_1693 or CBF_2145 or CBF_3314 or CBF_3346

5. Acetyl-CoA:carbon-dioxide ligase (ADP-forming), EC 6.4.1.2
   acetyl-CoA(4-) + Carboxybiotin-carboxyl-carrier protein ⇌ malonyl-CoA(5-) + Holo-[carboxylase]  (intracellular)
   Genes: CBF_3785 or CBF_3786 or CBF_3790

6. biotin-carboxyl-carrier-protein:carbon-dioxide ligase (ADP-forming), EC 6.3.4.14
   ATP + bicarbonate + Holo-[carboxylase] ⇌ Carboxybiotin-carboxyl-carrier protein + ADP + phosphate  (intracellular)
   Genes: CBF_3785 or CBF_3786 or CBF_3790

7. Tetrahydrosarcinapterin + Acetyl-CoA <=> 5-Methyl-H4SPT + CoA + CO, EC 2.3.1.-
   5,6,7,8-tetrahydrosarcinapterin + acetyl-CoA(4-) ⇌ 5-methyltetrahydrosarcinapterin(4-) + CoA + carbon monoxide(1+)  (intracellular)
   Genes: CBF_0301 or CBF_1346 or CBF_1402 or CBF_1403 or CBF_2255

8. 2-Oxoglutarate dehydrogenase complex, EC 1.2.1.52, 1.2.4.2, 1.8.1.4, 2.3.1.61
   CoA + 2-oxoglutarate + NAD(+) ⇌ NADH(2-) + CO(2) + succinyl-CoA(5-)  (intracellular)
   Genes: CBF_0736 or CBF_1693 or CBF_3588 or CBF_3589 or CBF_3590 or CBF_3591

9. 2-oxoglutarate:[dihydrolipoyllysine-residue succinyltransferase]-lipoyllysine 2-oxidoreductase (decarboxylating, acceptor-succinylating), EC 1.2.4.2
   2 H(+) + 2-oxoglutarate + Enzyme N6-(lipoyl)lysine ⇌ CO(2) + [Dihydrolipoyllysine-residue succinyltransferase] S-succinyldihydrolipoyllysine  (intracellular)
   Genes: CBF_0736 or CBF_1693 or CBF_3588 or CBF_3589 or CBF_3590 or CBF_3591

10. L-Histidinol:NAD+ oxidoreductase, EC 1.1.1.23
   3 H(+) + 2 NADH(2-) + L-histidine zwitterion ⇌ L-histidinol(1+) + H2O + 2 NAD(+)  (intracellular)
   Genes: CBF_1630

11. citrate hydroxymutase, EC 4.2.1.3
   isocitrate(3-) ⇌ citrate  (intracellular)
   Genes: CBF_0470

12. BIOMASS_REACTION
   glycine + L-tyrosine zwitterion + L-aspartate(1-) + L-lysinium(1+) + L-threonine zwitterion + L-isoleucine zwitterion + L-leucine zwitterion + L-valine zwitterion + L-argininium(1+) + L-asparagine zwitterion + glutamate(1-) + L-glutamine zwitterion + L-proline + L-histidine zwitterion + L-alanine zwitterion + L-serine + L-cysteine zwitterion + L-methionine zwitterion + L-phenylalanine + L-tryptophan zwitterion + AMP + GMP(3-) + CMP + UMP(2-) + dAMP + dGMP(2-) + dCMP(2-) + dTMP + glycogen + ATP → ADP + phosphate + biomass  (biomass)